C_beijerinckii_13821 (DriesClose/Validation-PaRMMoSaHN): thiazole component of thiamine diphosphate biosynthesis II
Organism: an organism or community that the file does not name
4 reactions and 7 genes.

1. 1-Deoxy-D-xylulose-5-phosphate pyruvate-lyase (carboxylating), EC 2.2.1.7, 4.1.3.37
   H+ + Pyruvate + Glyceraldehyde3-phosphate => CO2 + 1-deoxy-D-xylulose5-phosphate  (cytosol)
   Genes: EGBHEG_22070
   KEGG R05636; MetaNetX MNXR97831

2. thiazole synthase, EC 2.8.1.10
   1-deoxy-D-xylulose5-phosphate + C-terminal Gly-NH-CH(2)-C(O)SH residue + Iminoglycine => 2 H2O + (2R,5Z)-4-methyl-5-[2-(phosphonatooxy)ethylidene]-2,5-dihydro-1,3-thiazole-2-carboxylate + C-terminal Gly-Gly residue  (cytosol)
   Genes: EGBHEG_21490

3. RXN-9787, EC 2.8.1.7
   L-Cysteine + a [ThiI sulfur-carrier protein]-L-cysteine => L-Alanine + a ThiI persulfide  (cytosol)
   Genes: EGBHEG_00500 or EGBHEG_11855 or EGBHEG_19155 or EGBHEG_20255 or EGBHEG_25870

4. RXN-9788, EC 2.8.1.7
   2 Reducedferredoxin + a ThiI persulfide + Adenylated-ThiS-Proteins => AMP + 2 Oxidizedferredoxin + a [ThiI sulfur-carrier protein]-L-cysteine + C-terminal Gly-NH-CH(2)-C(O)SH residue  (cytosol)
   Genes: EGBHEG_00500 or EGBHEG_11855 or EGBHEG_19155 or EGBHEG_20255 or EGBHEG_25870

Genes: EGBHEG_22070, EGBHEG_00500, EGBHEG_11855, EGBHEG_19155, EGBHEG_20255, EGBHEG_25870, EGBHEG_21490